Cardiolipin Biosynthesis CL(a-13:0/i-22:0/a-15:0/18:2(9Z,11Z)) (SMP0048514, PW049421)

Organism: Homo sapiens
Category: Disease

Summary:
Cardiolipin (CL) is an important component of the inner mitochondrial membrane where it constitutes about 20% of the total lipid composition. It is essential for the optimal function of numerous enzymes that are involved in mitochondrial energy metabolism. (Wikipedia) Cardiolipin biosynthesis occurs mainly in the mitochondria, but there also exists an alternative synthesis route for CDP-diacylglycerol that takes place in the endoplasmic reticulum. This second route may supplement this pathway. All membrane-localized enzymes are coloured dark green in the image. First, dihydroxyacetone phosphate (or glycerone phosphate) from glycolysis is used by the cytosolic enzyme glycerol-3-phosphate dehydrogenase [NAD(+)] to synthesize sn-glycerol 3-phosphate. Second, the mitochondrial outer membrane enzyme glycerol-3-phosphate acyltransferase esterifies an acyl-group to the sn-1 position of sn-glycerol 3-phosphate to form 1-acyl-sn-glycerol 3-phosphate (lysophosphatidic acid or LPA). Third, the enzyme 1-acyl-sn-glycerol-3-phosphate acyltransferase converts LPA into phosphatidic acid (PA or 1,2-diacyl-sn-glycerol 3-phosphate) by esterifying an acyl-group to the sn-2 position of the glycerol backbone. PA is then transferred to the inner mitochondrial membrane to continue cardiolipin synthesis. Fourth, magnesium-dependent phosphatidate cytidylyltransferase catalyzes the conversion of PA into CDP-diacylglycerol. Fifth, CDP-diacylglycerol--glycerol-3-phosphate 3-phosphatidyltransferase synthesizes phosphatidylglycerophosphate (PGP). Sixth, phosphatidylglycerophosphatase and protein-tyrosine phosphatase dephosphorylates PGP to form phosphatidylglycerol (PG). Last, cardiolipin synthase catalyzes the synthesis of cardiolipin by transferring a phosphatidyl group from a second CDP-diacylglycerol to PG. It requires a divalent metal cation cofactor. Newly synthesized cardiolipins undergo remodeling, a process carried out by the enzyme tafazzin. A mutated tafazzin gene disrupts this post-synthetic remodeling and causes Barth syndrome (BTHS), an X-linked human disease (PMID: 16973164). BTHS patients seem to lack acyl specificity and consequently, many potential cardiolipin species can exist (PMID: 16226238).

Proteins:
Phosphatidate cytidylyltransferase 2 (CDS2, O95674); Cardiolipin synthase (CRLS1, Q9UJA2); CDP-diacylglycerol--glycerol-3-phosphate 3-phosphatidyltransferase, mitochondrial (PGS1, Q32NB8); Glycerol-3-phosphate acyltransferase 1, mitochondrial (GPAM, Q9HCL2); Glycerol-3-phosphate dehydrogenase [NAD(+)], cytoplasmic (GPD1, P21695); Phosphatidylglycerophosphatase and protein-tyrosine phosphatase 1 (PTPMT1, Q8WUK0); 1-acyl-sn-glycerol-3-phosphate acyltransferase epsilon (AGPAT5, Q9NUQ2)

Metabolites:
Anteisotridecanoyl-CoA; CDP-DG(a-13:0/i-22:0); CDP-DG(a-15:0/18:2(9Z,11Z)); CL(a-13:0/i-22:0/a-15:0/18:2(9Z,11Z)); Coenzyme A; Cytidine monophosphate; Cytidine triphosphate; Dihydroxyacetone phosphate; Glycerol 3-phosphate; Hydrogen Ion; Isodocosanoyl-CoA; LPA(a-13:0/0:0); NAD; NADH; PA(a-13:0/i-22:0); PG(a-13:0/i-22:0); PGP(a-13:0/i-22:0); Phosphate; Pyrophosphate; Water

Steps:
1. NADH + Dihydroxyacetone phosphate + Hydrogen Ion => NAD + Glycerol 3-phosphate; catalyst: Glycerol-3-phosphate dehydrogenase [NAD(+)], cytoplasmic (GPD1)
2. Anteisotridecanoyl-CoA + Glycerol 3-phosphate => Coenzyme A + LPA(a-13:0/0:0); catalyst: Glycerol-3-phosphate acyltransferase 1, mitochondrial (GPAM)
3. LPA(a-13:0/0:0) + Isodocosanoyl-CoA => Coenzyme A + PA(a-13:0/i-22:0); catalyst: 1-acyl-sn-glycerol-3-phosphate acyltransferase epsilon (AGPAT5)
4. Cytidine triphosphate + PA(a-13:0/i-22:0) => CDP-DG(a-13:0/i-22:0) + Pyrophosphate; catalyst: Phosphatidate cytidylyltransferase 2 (CDS2); EC 2.7.7.41
5. CDP-DG(a-13:0/i-22:0) + Glycerol 3-phosphate => PGP(a-13:0/i-22:0) + Cytidine monophosphate; catalyst: CDP-diacylglycerol--glycerol-3-phosphate 3-phosphatidyltransferase, mitochondrial (PGS1); EC 2.7.8.5
6. PGP(a-13:0/i-22:0) + Water => PG(a-13:0/i-22:0) + Phosphate; catalyst: Phosphatidylglycerophosphatase and protein-tyrosine phosphatase 1 (PTPMT1)
7. CDP-DG(a-15:0/18:2(9Z,11Z)) + PG(a-13:0/i-22:0) => Cytidine monophosphate + CL(a-13:0/i-22:0/a-15:0/18:2(9Z,11Z)); catalyst: Cardiolipin synthase (CRLS1)

Linked pathways:
Glycolysis via Dihydroxyacetone phosphate

References:
PMID 16678169, PMID 21173190, PMID 22409430, PMID 18238778, PMID 16460752, PMID 24549054, PMID 7772607, PMID 14702039, PMID 17974005